Biosynthesis of various plant secondary metabolites - Treponema sp. OMZ 803
KEGG pathway trp00999
Organism: Treponema sp. OMZ 803 (Prokaryotes > Bacteria > Spirochaetota > Treponema)
Genes are placed on KEGG's reference pathway by orthology. The organism may not use every step.
Only part of this genome's gene assignments is listed here.
Class: Metabolism > Biosynthesis of other secondary metabolites

Reactions
- L-Methionine => S-Adenosyl-L-methionine. Orthophosphate + Diphosphate + S-Adenosyl-L-methionine <=> ATP + L-Methionine + H2O (R00177, EC 2.5.1.6). Catalysed by S-adenosylmethionine synthetase: metK (ABH09_01265).
